One carbon pool by folate - Pseudomonas sp. MT-1
KEGG pathway psmt00670
Organism: Pseudomonas sp. MT-1 (Prokaryotes > Bacteria > other Gammaproteobacteria > Pseudomonas)
The steps and any description are KEGG's general ones. This genome's genes are matched to them by orthology.
Class: Metabolism > Metabolism of cofactors and vitamins

Betaine biosynthesis, choline => betaine (module M00555, complete in this genome):
1. Choline => Betaine aldehyde. Choline + Acceptor <=> Betaine aldehyde + Reduced acceptor (R01025, EC 1.1.99.1). Catalysed by choline dehydrogenase: MT1_2928.
2. Betaine aldehyde => Betaine. Betaine aldehyde + NAD+ + H2O <=> Betaine + NADH + 2 H+ (R02565, EC 1.2.1.8). Catalysed by betaine-aldehyde dehydrogenase: MT1_2929. Alternatively: Betaine aldehyde + NADP+ + H2O <=> Betaine + NADPH + 2 H+ (R02566, EC 1.2.1.8). Catalysed by betaine-aldehyde dehydrogenase: MT1_2929.

C1-unit interconversion, prokaryotes (module M00140, partly present):
1. Tetrahydrofolate <=> 5,10-Methylenetetrahydrofolate. 5,10-Methylenetetrahydrofolate + Glycine + H2O <=> Tetrahydrofolate + L-Serine (R00945, EC 2.1.2.1). Catalysed by glycine hydroxymethyltransferase: MT1_4032.
2. 5,10-Methylenetetrahydrofolate <=> 5,10-Methenyltetrahydrofolate. 5,10-Methylenetetrahydrofolate + NADP+ <=> 5,10-Methenyltetrahydrofolate + NADPH (R01220, EC 1.5.1.5). Catalysed by methylenetetrahydrofolate dehydrogenase (NADP+) / methenyltetrahydrofolate cyclohydrolase: MT1_2520.
3. 5,10-Methenyltetrahydrofolate <=> 10-Formyltetrahydrofolate. 5,10-Methenyltetrahydrofolate + H2O <=> 10-Formyltetrahydrofolate + H+ (R01655, EC 3.5.4.9). Catalysed by methylenetetrahydrofolate dehydrogenase (NADP+) / methenyltetrahydrofolate cyclohydrolase: MT1_2520.
4. 10-Formyltetrahydrofolate <=> Tetrahydrofolate. Reaction R00943. No gene is listed for this step.

Methionine degradation (module M00035, partly present):
1. L-Methionine => S-Adenosyl-L-methionine. Orthophosphate + Diphosphate + S-Adenosyl-L-methionine <=> ATP + L-Methionine + H2O (R00177, EC 2.5.1.6). Catalysed by S-adenosylmethionine synthetase: MT1_0791.
2. S-Adenosyl-L-methionine => S-Adenosyl-L-homocysteine. Reaction R04858. No gene is listed for this step.
3. S-Adenosyl-L-homocysteine => L-Homocysteine. S-Adenosyl-L-homocysteine + H2O <=> Adenosine + L-Homocysteine (R00192, EC 3.13.2.1). Catalysed by adenosylhomocysteinase: MT1_0782.
4. L-Serine + L-Homocysteine => L-Cystathionine. Reaction R01290. No gene is listed for this step.

Further reactions:
- 5-Methyltetrahydrofolate <=> Tetrahydrofolate. 5-Methyltetrahydrofolate + L-Homocysteine <=> Tetrahydrofolate + L-Methionine (R00946, EC 2.1.1.13). Catalysed by 5-methyltetrahydrofolate--homocysteine methyltransferase: MT1_2548.
- Tetrahydrofolate <=> 5,10-Methylenetetrahydrofolate. [Protein]-S8-aminomethyldihydrolipoyllysine + Tetrahydrofolate <=> Dihydrolipoylprotein + 5,10-Methylenetetrahydrofolate + Ammonia (R04125, EC 2.1.2.10). Catalysed by glycine cleavage system T protein (aminomethyltransferase): MT1_0644.
- 5,10-Methylenetetrahydrofolate <=> Dihydrofolate. dUMP + 5,10-Methylenetetrahydrofolate <=> Dihydrofolate + dTMP (R02101, EC 2.1.1.45). Catalysed by thymidylate synthase: MT1_4419.
- Dihydrofolate <=> Tetrahydrofolate. Tetrahydrofolate + NAD+ <=> Dihydrofolate + NADH + H+ (R00936, EC 1.5.1.3). Catalysed by dihydrofolate reductase: MT1_0697; dihydromonapterin reductase / dihydrofolate reductase: MT1_3613.
- Dihydrofolate <=> Tetrahydrofolate. Tetrahydrofolate + NADP+ <=> Dihydrofolate + NADPH + H+ (R00939, EC 1.5.1.3). Catalysed by dihydrofolate reductase: MT1_0697; dihydromonapterin reductase / dihydrofolate reductase: MT1_3613.
- 5,10-Methylenetetrahydrofolate => 5-Methyltetrahydrofolate. 5-Methyltetrahydrofolate + NAD+ <=> 5,10-Methylenetetrahydrofolate + NADH + H+ (R07168, EC 1.5.1.54). Catalysed by methylenetetrahydrofolate reductase (NADH): MT1_0781.
- 5,10-Methenyltetrahydrofolate => Folinic acid. Folinic acid <=> 5,10-Methenyltetrahydrofolate + H2O (R02300, EC 2.1.2.10). Catalysed by glycine cleavage system T protein (aminomethyltransferase): MT1_0644.
- Folinic acid => 5,10-Methenyltetrahydrofolate. ATP + Folinic acid + H+ <=> ADP + Orthophosphate + 5,10-Methenyltetrahydrofolate (R02301, EC 6.3.3.2). Catalysed by 5-formyltetrahydrofolate cyclo-ligase: MT1_0635.
- 5,10-Methenyltetrahydrofolate => Tetrahydrofolate. 5'-Phosphoribosylglycinamide + 5,10-Methenyltetrahydrofolate + H2O <=> 5'-Phosphoribosyl-N-formylglycinamide + Tetrahydrofolate (R04326, EC 2.1.2.2). Catalysed by phosphoribosylglycinamide formyltransferase 1: MT1_3204.
- 10-Formyltetrahydrofolate => Tetrahydrofolate. 10-Formyltetrahydrofolate + H2O <=> Formate + Tetrahydrofolate (R00944, EC 3.5.1.10). Catalysed by formyltetrahydrofolate deformylase: MT1_3585.
- 10-Formyltetrahydrofolate <=> Tetrahydrofolate. 10-Formyltetrahydrofolate + 5'-Phosphoribosylglycinamide <=> Tetrahydrofolate + 5'-Phosphoribosyl-N-formylglycinamide (R04325, EC 2.1.2.2). Catalysed by phosphoribosylglycinamide formyltransferase 1: MT1_3204.
- 10-Formyltetrahydrofolate <=> Tetrahydrofolate. 10-Formyltetrahydrofolate + 1-(5'-Phosphoribosyl)-5-amino-4-imidazolecarboxamide <=> Tetrahydrofolate + 1-(5'-Phosphoribosyl)-5-formamido-4-imidazolecarboxamide (R04560, EC 2.1.2.3). Catalysed by phosphoribosylaminoimidazolecarboxamide formyltransferase / IMP cyclohydrolase: MT1_1322.
- Folate => Tetrahydrofolate. Tetrahydrofolate + 2 NAD+ <=> Folate + 2 NADH + 2 H+ (R00937, EC 1.5.1.3). Catalysed by dihydrofolate reductase: MT1_0697.
- Folate => Tetrahydrofolate. Tetrahydrofolate + 2 NADP+ <=> Folate + 2 NADPH + 2 H+ (R00940, EC 1.5.1.3). Catalysed by dihydrofolate reductase: MT1_0697.
- Folate <=> Dihydrofolate. Dihydrofolate + NAD+ <=> Folate + NADH + H+ (R02235, EC 1.5.1.3). Catalysed by dihydrofolate reductase: MT1_0697.
- Folate <=> Dihydrofolate. Dihydrofolate + NADP+ <=> Folate + NADPH + H+ (R02236, EC 1.5.1.3). Catalysed by dihydrofolate reductase: MT1_0697.

Other genes on the map:
- MT1_0646: glycine dehydrogenase [K00281; EC 1.4.4.2]
- MT1_2024: dihydrolipoamide dehydrogenase [K00382; EC 1.8.1.4]
- MT1_0645: glycine cleavage system protein H [K02437]

Modules complete in this genome:
- Tetrahydrofolate biosynthesis, GTP => THF (M00126)
- Betaine biosynthesis, choline => betaine (M00555)
- Glycine cleavage system (M00621)
